One subsystem of AGORA2 Escherichia coli N1, a genome-scale metabolic model of Escherichia coli N1, version 2.01: 30 reactions and 52 genes.

1. 2-dehydro-3-deoxy-D-pentonate aldolase
   2-Dehydro-3-deoxy-L-pentonate <=> glycolaldehyde + Pyruvate  (cytosol)
   Genes: WP_001198722.1

2. 2-Dehydro-3-deoxy-D-fuconate glycolaldehyde
   2-Dehydro-3-deoxy-D-fuconate <=> (R)-lactaldehyde + Pyruvate  (cytosol)
   Genes: WP_001198722.1

3. lacaldehyde reductase (R-propane-1,2-diol forming), EC 1.1.1.77
   proton + (R)-lactaldehyde + Nicotinamide adenine dinucleotide - reduced <=> (R)-propane-1,2-diol + Nicotinamide adenine dinucleotide  (cytosol)
   Genes: WP_000013588.1 or ECN1_RS08720

4. arabinose-5-phosphate isomerase, EC 5.3.1.13
   D-ribulose 5-phosphate(2-) <=> D-Arabinose 5-phosphate  (cytosol)
   Genes: (ECN1_RS06755 or ECN1_RS08610) or ECN1_RS08445

5. ATP:D-arabinose 5-phosphotransferase
   D-Arabinose + ATP <=> ADP + D-Arabinose 5-phosphate + proton  (cytosol)
   Genes: ECN1_RS04370

6. altronate hydrolase, EC 4.2.1.7
   D-Altronate => 2-Dehydro-3-deoxy-D-gluconate + Water  (cytosol)
   Genes: WP_001199353.1 or ECN1_RS07245

7. 2-dehydro-3-deoxygluconokinase, EC 2.7.1.178, 2.7.1.45
   2-Dehydro-3-deoxy-D-gluconate + ATP => 2-Dehydro-3-deoxy-D-gluconate 6-phosphate + ADP + proton  (cytosol)
   Genes: ECN1_RS05185

8. 2-deoxy-D-gluconate 3-dehydrogenase
   2-Dehydro-3-deoxy-D-gluconate + Nicotinamide adenine dinucleotide <=> 2,5-Diketo-3-deoxy-D-gluconate + proton + Nicotinamide adenine dinucleotide - reduced  (cytosol)
   Genes: WP_000603517.1 or ECN1_RS08450

9. L-arabinose isomerase, EC 5.3.1.4
   L-arabinose <=> L-Ribulose  (cytosol)
   Genes: (ECN1_RS21710 or WP_000151726.1) or (ECN1_RS12830 or ECN1_RS14930 or WP_001170683.1 or ECN1_RS12770)

10. ATP:D-glucuronate 1-phosphotransferase
   ATP + D-glucuronate <=> 1-Phospho-alpha-D-glucuronate + ADP  (cytosol)
   Genes: ECN1_RS08705

11. 2-deoxy-D-gluconate 3-dehydrogenase
   2-Deoxy-D-gluconate + Nicotinamide adenine dinucleotide <=> 3-Dehydro-2-deoxy-D-gluconate + proton + Nicotinamide adenine dinucleotide - reduced  (cytosol)
   Genes: WP_000603517.1 or ECN1_RS08450

12. D ribose aldose ketose isomerase
   D-ribose <=> D-ribulose  (cytosol)
   Genes: ECN1_RS16225

13. L-Galactono-1,4-lactone:oxygen 3-oxidoreductase
   L-Galactono-1,4-lactone + O2 <=> L-ascorbate + Hydrogen peroxide + proton  (cytosol)
   Genes: WP_000853959.1

14. D-Galactono-1,4-lactone hydroxyacylhydrolase
   gamma-D-Galactonolactone + Water <=> D-Galactonate + proton  (cytosol)
   Genes: WP_000635538.1

15. ATP:D-galacturonate 1-phosphotransferase
   ATP + D-Galacturonate <=> ADP + D-Galacturonate 1-phosphate  (cytosol)
   Genes: WP_001295424.1

16. glucuronate isomerase (D-glucuronate), EC 5.3.1.12
   D-glucuronate <=> D-Fructuronate  (cytosol)
   Genes: WP_000187450.1 or ECN1_RS07240

17. Mannonate oxidoreductase, EC 1.1.1.57
   D-Mannonate + Nicotinamide adenine dinucleotide <=> D-Fructuronate + proton + Nicotinamide adenine dinucleotide - reduced  (cytosol)
   Genes: (ECN1_RS01565 or WP_001491191.1 or ECN1_RS15135 or WP_000527812.1) or WP_000208211.1

18. glucuronate isomerase (D-galacturonate), EC 5.3.1.12
   D-Galacturonate <=> D-Tagaturonate  (cytosol)
   Genes: WP_000187450.1 or ECN1_RS07240

19. tagaturonate reductase, EC 1.1.1.58
   D-Altronate + Nicotinamide adenine dinucleotide <=> proton + Nicotinamide adenine dinucleotide - reduced + D-Tagaturonate  (cytosol)
   Genes: WP_000854623.1 or ECN1_RS15240

20. 3-keto-L-gulonate 6-phosphate decarboxylase, EC 4.1.1.85
   3-keto-L-gulonate-6-phosphate + proton => Carbon dioxide + L-Xylulose 5-phosphate  (cytosol)
   Genes: ECN1_RS01930

21. L-ribulose-5-phosphate 3-epimerase, EC 5.1.3.22, 5.-.-.-
   L-Ribulose 5-phosphate <=> L-Xylulose 5-phosphate  (cytosol)
   Genes: 1005567.3.3528_38.peg or 1005567.3.4371_37.peg

22. D-mannonate hydrolyase, EC 4.2.1.8
   D-Mannonate => 2-Dehydro-3-deoxy-D-gluconate + Water  (cytosol)
   Genes: ECN1_RS01570 or WP_000438575.1

23. ATP:D-ribulose-5-phosphate 1-phosphotransferase, EC 2.7.1.19
   ATP + D-ribulose 5-phosphate(2-) <=> ADP + proton + D-Ribulose 1,5-bisphosphate  (cytosol)
   Genes: WP_001274680.1 or ECN1_RS01235

24. L-ribulose-phosphate 4-epimerase, EC 5.1.3.4
   L-Ribulose 5-phosphate <=> D-xylulose 5-phosphate(2-)  (cytosol)
   Genes: WP_000893121.1 or WP_000888666.1 or WP_001170830.1 or ECN1_RS21715

25. Rhamnulokinase, EC 2.7.1.5
   ATP + L-xylulose <=> ADP + proton + L-Xylulose 1-phosphate  (cytosol)
   Genes: WP_000144107.1 or ECN1_RS03405

26. UDP-glucose 4,6-hydro-lyase (UDP-4-dehydro-6-deoxy-D-glucose-forming)
   UDPglucose <=> Water + UDP-4-dehydro-6-deoxy-D-glucose  (cytosol)
   Genes: ECN1_RS01570 or WP_000438575.1

27. UDPglucoseNAD+ oxidoreductase, EC 1.1.1.22
   Water + 2 Nicotinamide adenine dinucleotide + UDPglucose <=> 3 proton + 2 Nicotinamide adenine dinucleotide - reduced + UDP-D-glucuronate  (cytosol)
   Genes: WP_000704874.1 or ECN1_RS12850

28. xylose isomerase, EC 5.3.1.5
   aldehydo-D-xylose <=> D-xylulose  (cytosol)
   Genes: (ECN1_RS04985 or WP_001149581.1) or (WP_000789977.1 or ECN1_RS02805)

29. 3-Dehydro-L-gulonate:NAD+ 2-oxidoreductase, EC 1.1.1.130
   3-dehydro-L-gulonate + Nicotinamide adenine dinucleotide phosphate <=> (4R,5S)-4,5,6-trihydroxy-2,3-dioxohexanoate + proton + Nicotinamide adenine dinucleotide phosphate - reduced  (cytosol)
   Genes: ECN1_RS04940 or ECN1_RS04940

30. 2,3 dioxo-L-gulonate reductase, EC 1.1.1.-
   (4R,5S)-4,5,6-trihydroxy-2,3-dioxohexanoate + proton + Nicotinamide adenine dinucleotide - reduced => 3-dehydro-L-gulonate + Nicotinamide adenine dinucleotide  (cytosol)
   Genes: ECN1_RS04940 or ECN1_RS04940

Genes: WP_001198722.1, ECN1_RS04940, ECN1_RS06755, ECN1_RS08610, ECN1_RS08445, WP_001199353.1, ECN1_RS07245, ECN1_RS04370, ECN1_RS21710, WP_000151726.1, ECN1_RS12830, ECN1_RS14930, WP_001170683.1, ECN1_RS12770, ECN1_RS05185, WP_000603517.1, ECN1_RS08450, ECN1_RS08705, ECN1_RS16225, WP_000853959.1, WP_000635538.1, WP_001295424.1, WP_000187450.1, ECN1_RS07240, ECN1_RS01930, WP_000013588.1, ECN1_RS08720, ECN1_RS01565, WP_001491191.1, ECN1_RS15135, WP_000527812.1, WP_000208211.1, ECN1_RS01570, WP_000438575.1, WP_001274680.1, ECN1_RS01235, 1005567.3.3528_38.peg, 1005567.3.4371_37.peg, WP_000893121.1, WP_000888666.1, WP_001170830.1, ECN1_RS21715, WP_000144107.1, ECN1_RS03405, WP_000854623.1, ECN1_RS15240, WP_000704874.1, ECN1_RS12850, ECN1_RS04985, WP_001149581.1, WP_000789977.1, ECN1_RS02805

Subsystem: Pentose and glucuronate interconversions